One subsystem of Stanieria-Cyanosphaera (paromita98/RECONSTRUCTION-OF-GENOME-SCALE-METABOLIC-MODEL), a genome-scale metabolic model of Stanieria cyanosphaera: 46 reactions and 5 genes.

reaction | equation | compartment | EC | gene rule | PMID
Ethanol:NAD+ oxidoreductase | NAD + Ethanol ⇌ H+ + NADH + Acetaldehyde | cytosol | 1.1.1.1 | NC_019748_1_3754520_3757081 or NC_019748_1_3991164_3990058 | -
Acetaldehyde:NAD+ oxidoreductase | H2O + NAD + Acetaldehyde → 2 H+ + NADH + Acetate | cytosol | 1.2.1.3, 1.1.1.70 | NC_019748_1_2866264_2867790 | -
Acetaldehyde:NADP+ oxidoreductase | H2O + NADP + Acetaldehyde → 2 H+ + NADPH + Acetate | cytosol | 1.2.1.5 | - | -
3-aminopropanal:NAD+ oxidoreductase | 2 H+ + NADH + beta-Alanine ⇌ H2O + NAD + 3-Aminopropanal | cytosol | 1.2.1.3, 1.1.1.70 | NC_019748_1_2866264_2867790 | -
Glycerol:NAD+ oxidoreductase | NAD + Glycerol ⇌ H+ + NADH + D-Glyceraldehyde | cytosol | 1.1.1.1 | NC_019748_1_3754520_3757081 or NC_019748_1_3991164_3990058 or NC_019748_1_95174_94347 | -
Retinol:NAD+ oxidoreductase | NAD + Retinol ⇌ H+ + NADH + Retinal | cytosol | 1.1.1.1 | NC_019748_1_3754520_3757081 or NC_019748_1_3991164_3990058 | -
Propane-1,3-diol:NAD+ 1-oxidoreductase | H+ + NADH + Propanal ⇌ NAD + Optal | cytosol | 1.1.1.1 | NC_019748_1_3754520_3757081 or NC_019748_1_3991164_3990058 | -
Phenylethylalcohol:NAD+ oxidoreductase | NAD + 2-phenylethanol ⇌ H+ + NADH + alpha-Tolualdehyde | cytosol | 1.1.1.1 | NC_019748_1_3754520_3757081 or NC_019748_1_3991164_3990058 | -
Phenylacetaldehyde:NAD+ oxidoreductase | H2O + NAD + alpha-Tolualdehyde ⇌ H+ + NADH + PACT | cytosol | 1.2.1.39 | NC_019748_1_2866264_2867790 | -
Aldehyde:NADP+ oxidoreductase | H2O + NADP + alpha-Tolualdehyde ⇌ H+ + NADPH + PACT | cytosol | 1.2.1.5 | NC_019748_1_2866264_2867790 or NC_019748_1_561529_562899 | -
3,4-Dihydroxyphenylacetaldehyde:NAD+ oxidoreductase | H2O + NAD + Protocatechuatealdehyde ⇌ 2 H+ + NADH + Homoprotocatechuate | cytosol | 1.2.1.3, 1.1.1.70 | NC_019748_1_2866264_2867790 | -
3,4-Dihydroxyphenylacetaldehyde:NADP+ oxidoreductase | H2O + NADP + Protocatechuatealdehyde ⇌ 2 H+ + NADPH + Homoprotocatechuate | cytosol | 1.2.1.5 | NC_019748_1_2866264_2867790 or NC_019748_1_561529_562899 | -
4-Hydroxyphenylethanol:NAD+ oxidoreductase | NAD + Tyrosol ⇌ H+ + NADH + 4-Hydroxyphenylacetaldehyde | cytosol | 1.1.1.1 | NC_019748_1_3754520_3757081 or NC_019748_1_3991164_3990058 | -
4-Hydroxyphenylacetaldehyde:NAD+ oxidoreductase | H2O + NAD + 4-Hydroxyphenylacetaldehyde ⇌ 2 H+ + NADH + 4-Hydroxyphenylacetate | cytosol | 1.2.1.5 | - | -
4-Hydroxyphenylacetaldehyde:NADP+ oxidoreductase | H2O + NADP + 4-Hydroxyphenylacetaldehyde ⇌ 2 H+ + NADPH + 4-Hydroxyphenylacetate | cytosol | 1.2.1.5 | NC_019748_1_2866264_2867790 or NC_019748_1_561529_562899 | -
rxn03282 | NAD + 5beta-Cholestane-3alpha,7alpha,26-triol ⇌ H+ + NADH + 3alpha,7alpha-Dihydroxy-5beta-cholestan-26-al | cytosol | 1.1.1.1 | NC_019748_1_3754520_3757081 or NC_019748_1_3991164_3990058 | -
3,4-Dihydroxyphenylethyleneglycol:NAD+ oxidoreductase | NAD + 3,4-Dihydroxyphenylethyleneglycol ⇌ H+ + NADH + 3,4-Dihydroxymandelaldehyde | cytosol | 1.1.1.1 | NC_019748_1_3754520_3757081 or NC_019748_1_3991164_3990058 | -
3,4-Dihydroxymandelaldehyde:NAD+ oxidoreductase | H2O + NAD + 3,4-Dihydroxymandelaldehyde ⇌ 2 H+ + NADH + Dihydroxymandelic acid | cytosol | 1.2.1.3, 1.1.1.70 | NC_019748_1_2866264_2867790 | -
3,4-Dihydroxymandelaldehyde:NADP+ oxidoreductase | H2O + NADP + 3,4-Dihydroxymandelaldehyde ⇌ 2 H+ + NADPH + Dihydroxymandelic acid | cytosol | 1.2.1.5 | NC_019748_1_2866264_2867790 or NC_019748_1_561529_562899 | -
3-Methoxy-4-hydroxyphenylacetaldehyde:NAD+ oxidoreductase | H2O + NAD + 3-Methoxy-4-hydroxyphenylacetaldehyde ⇌ 2 H+ + NADH + Homovanillate | cytosol | 1.2.1.5 | NC_019748_1_2866264_2867790 or NC_019748_1_561529_562899 | -
3-Methoxy-4-hydroxyphenylacetaldehyde:NADP+ oxidoreductase | H2O + NADP + 3-Methoxy-4-hydroxyphenylacetaldehyde ⇌ 2 H+ + NADPH + Homovanillate | cytosol | 1.2.1.5 | NC_019748_1_2866264_2867790 or NC_019748_1_561529_562899 | -
3-Methoxy-4-hydroxyphenylglycolaldehyde:NAD+ oxidoreductase | H2O + NAD + 3-Methoxy-4-hydroxyphenylglycolaldehyde ⇌ 2 H+ + NADH + Vanillylmandelic acid | cytosol | 1.2.1.3, 1.1.1.70 | NC_019748_1_2866264_2867790 | -
3-Methoxy-4-hydroxyphenylglycolaldehyde:NADP+ oxidoreductase | H2O + NADP + 3-Methoxy-4-hydroxyphenylglycolaldehyde ⇌ 2 H+ + NADPH + Vanillylmandelic acid | cytosol | 1.2.1.5 | NC_019748_1_2866264_2867790 or NC_019748_1_561529_562899 | -
3-Methylimidazole acetaldehyde:NAD+ oxidoreductase | H2O + NAD + Methylimidazoleacetaldehyde ⇌ 2 H+ + NADH + Methylimidazoleacetate | cytosol | 1.2.1.5 | NC_019748_1_2866264_2867790 or NC_019748_1_561529_562899 | -
3-Methylbutanol:NAD(P) oxidoreductase | NAD + Isoamyl alcohol ⇌ H+ + NADH + 3-Methylbutanal | cytosol | 1.1.1.1 | NC_019748_1_3754520_3757081 or NC_019748_1_3991164_3990058 | -
1-hydroxymethylnaphthalene:NAD+ oxidoreductase | NAD + 1-Naphthalenemethanol ⇌ H+ + NADH + 1-Naphthaldehyde | cytosol | 1.1.1.1 | NC_019748_1_3754520_3757081 or NC_019748_1_3991164_3990058 | -
(2-naphthyl)methanol:NAD+ oxidoreductase | NAD + (2-Naphthyl)methanol ⇌ H+ + NADH + 2-Naphthaldehyde | cytosol | 1.1.1.1 | NC_019748_1_3754520_3757081 or NC_019748_1_3991164_3990058 | -
Chloral:NAD(P)+ oxidoreductase | NAD + Chloral hydrate → 2 H+ + NADH + Trichloroacetate | cytosol | 1.2.1.5 | NC_019748_1_2866264_2867790 or NC_019748_1_561529_562899 | -
Trichloroethanol:NAD+ oxidoreductase | H+ + NADH + Chloral hydrate → H2O + NAD + Trichloroethanol | cytosol | 1.1.1.1 | NC_019748_1_3754520_3757081 or NC_019748_1_3991164_3990058 | -
aldehyde dehydrogenase [NAD(P)+] | H2O + NAD + Butanal → 2 H+ + NADH + Butyrate | cytosol | 1.2.1.5 | NC_019748_1_2866264_2867790 or NC_019748_1_561529_562899 | -
aldehyde dehydrogenase (indole-3-acetaldehyde, NADP), mitochondrial | H2O + NADP + Indoleacetaldehyde ⇌ 2 H+ + NADPH + Indoleacetate | cytosol | 1.2.1.5 | NC_019748_1_2866264_2867790 or NC_019748_1_561529_562899 | -
aldehyde dehydrogenase [NAD(P)+] | H2O + NAD + Decanal ⇌ 2 H+ + NADH + Decanoate | cytosol | 1.2.1.5 | NC_019748_1_2866264_2867790 or NC_019748_1_561529_562899 | -
aldehyde dehydrogenase [NAD(P)+] | H2O + NAD + Dodecanal ⇌ 2 H+ + NADH + ddca | cytosol | 1.2.1.5 | NC_019748_1_2866264_2867790 or NC_019748_1_561529_562899 | -
aldehyde dehydrogenase [NAD(P)+] | H2O + NAD + tetradecanal ⇌ 2 H+ + NADH + Myristic acid | cytosol | 1.2.1.5 | NC_019748_1_2866264_2867790 or NC_019748_1_561529_562899 | -
aldehyde dehydrogenase [NAD(P)+] | H2O + NAD + pentanal ⇌ 2 H+ + NADH + Valerate | cytosol | 1.2.1.5 | NC_019748_1_2866264_2867790 or NC_019748_1_561529_562899 | -
aldehyde dehydrogenase [NAD(P)+] | H2O + NAD + hexanal ⇌ 2 H+ + NADH + Hexanoate | cytosol | 1.2.1.5 | NC_019748_1_2866264_2867790 or NC_019748_1_561529_562899 | -
aldehyde dehydrogenase [NAD(P)+] | H2O + NAD + Heptanal ⇌ 2 H+ + NADH + HPA | cytosol | 1.2.1.5 | NC_019748_1_2866264_2867790 or NC_019748_1_561529_562899 | -
aldehyde dehydrogenase [NAD(P)+] | H2O + NAD + nonanal ⇌ 2 H+ + NADH + Nonanoate | cytosol | 1.2.1.5 | NC_019748_1_2866264_2867790 or NC_019748_1_561529_562899 | -
alcophosphamide:NAD+ oxidoreductase | H+ + NADH + Aldophosphamide ⇌ NAD + Alcophosphamide | cytosol | 1.1.1.1 | NC_019748_1_3754520_3757081 or NC_019748_1_3991164_3990058 | -
carboxyphosphamide:NAD+ oxidoreductase | H2O + NAD + Aldophosphamide ⇌ 2 H+ + NADH + Carboxyphosphamide | cytosol | 1.2.1.5 | NC_019748_1_2866264_2867790 or NC_019748_1_561529_562899 | -
carboxyphosphamide:NADP+ oxidoreductase | H2O + NADP + Aldophosphamide ⇌ 2 H+ + NADPH + Carboxyphosphamide | cytosol | 1.2.1.5 | NC_019748_1_2866264_2867790 or NC_019748_1_561529_562899 | -
2-phenyl-1,3-propanediol monocarbamate:NAD+ oxidoreductase | NAD + 2-Phenyl-1,3-propanediol monocarbamate ⇌ H+ + NADH + 3-Carbamoyl-2-phenylpropionaldehyde | cytosol | 1.1.1.1 | NC_019748_1_3754520_3757081 or NC_019748_1_3991164_3990058 | -
3-carbamoyl-2-phenylpropionaldehyde:NAD+ oxidoreductase | H2O + NAD + 3-Carbamoyl-2-phenylpropionaldehyde ⇌ 2 H+ + NADH + 3-Carbamoyl-2-phenylpropionic acid | cytosol | 1.2.1.5 | NC_019748_1_2866264_2867790 or NC_019748_1_561529_562899 | -
4-hydroxy-5-phenyltetrahydro-1,3-oxazin-2-one:NAD+ oxidoreductase | NAD + 4-Hydroxy-5-phenyltetrahydro-1,3-oxazin-2-one ⇌ H+ + NADH + 5-Phenyl-1,3-oxazinane-2,4-dione | cytosol | 1.1.1.1 | NC_019748_1_3754520_3757081 or NC_019748_1_3991164_3990058 | -
trans-3-Chloro-2-propene-1-ol:NAD+ oxidoreductase | NAD + trans-3-Chloro-2-propene-1-ol ⇌ H+ + NADH + 3-Chloroallyl aldehyde | cytosol | 1.1.1.1 | NC_019748_1_3754520_3757081 or NC_019748_1_3991164_3990058 | -
cis-3-Chloro-2-propene-1-ol:NAD+ oxidoreductase | NAD + cis-3-Chloro-2-propene-1-ol ⇌ H+ + NADH + cis-3-Chloroallyl aldehyde | cytosol | 1.1.1.1 | NC_019748_1_3754520_3757081 or NC_019748_1_3991164_3990058 | -

Subsystem: L-tryptophan degradation V (side chain pathway)